One subsystem of Path2Models BMID000000142809, a genome-scale metabolic model of Actinobacillus suis H91-0380: 20 reactions and 18 genes.
The model assigns no subsystems; reactions are grouped by the KEGG pathway of their KEGG reaction, so a group may be only a fragment of its pathway. Arrows are two-way because the pipeline did not curate directions.

- D-fructofuranose 1,6-bisphosphate(4-) <=> D-glyceraldehyde 3-phosphate + glycerone phosphate in the intracellular. D-fructose-1,6-bisphosphate D-glyceraldehyde-3-phosphate-lyase (glycerone-phosphate-forming) (EC 4.1.2.13), encoded by ASU2_00580.
- D-glyceraldehyde 3-phosphate + acetaldehyde <=> 2-deoxy-D-ribofuranose 5-phosphate(2-) in the intracellular. 2-deoxy-D-ribose-5-phosphate acetaldehyde-lyase (D-glyceraldehyde-3-phosphate-forming) (EC 4.1.2.4), encoded by ASU2_01240.
- H(+) + 2-deoxy-D-ribofuranose 5-phosphate(2-) + ADP <=> ATP + Deoxyribose in the intracellular. R02750 (EC 2.7.1.15), encoded by ASU2_09235.
- sedoheptulose 7-phosphate(2-) + D-glyceraldehyde 3-phosphate <=> D-xylulose 5-phosphate(2-) + D-ribose 5-phosphate in the intracellular. Sedoheptulose-7-phosphate:D-glyceraldehyde-3-phosphate glycolaldehyde transferase (EC 2.2.1.1), encoded by ASU2_01750.
- H(+) + AMP + 5-phosphoribosyl diphosphate <=> ATP + D-ribose 5-phosphate in the intracellular. ATP:D-ribose-5-phosphate diphosphotransferase (EC 2.7.6.1), encoded by ASU2_03095.
- H(+) + ADP + D-ribose 5-phosphate <=> ATP + beta-D-ribose in the intracellular. ATP:D-ribose 5-phosphotransferase (EC 2.7.1.15), encoded by ASU2_09235.
- D-ribulose 5-phosphate(2-) <=> D-ribose 5-phosphate in the intracellular. D-ribose-5-phosphate aldose-ketose-isomerase (EC 5.3.1.20, 5.3.1.6), encoded by ASU2_10430.
- D-xylulose 5-phosphate(2-) <=> D-ribulose 5-phosphate(2-) in the intracellular. D-Ribulose-5-phosphate 3-epimerase (EC 5.1.3.1), encoded by ASU2_08265.
- CO(2) + D-ribulose 5-phosphate(2-) + NADPH <=> 6-phosphonatooxy-D-gluconate + NADP(+) in the intracellular. 6-phospho-D-gluconate:NADP+ 2-oxidoreductase (decarboxylating) (EC 1.1.1.-, 1.1.1.44), encoded by ASU2_00185.
- H2O + 6-O-phosphono-D-glucono-1,5-lactone <=> H(+) + 6-phosphonatooxy-D-gluconate in the intracellular. 6-Phospho-D-glucono-1,5-lactone lactonohydrolase (EC 3.1.1.31), encoded by ASU2_00155.
- H(+) + 6-phosphonatooxy-D-gluconate + ADP <=> ATP + D-gluconate in the intracellular. ATP:D-Gluconate 6-phosphotransferase (EC 2.7.1.12), encoded by ASU2_09270.
- H2O + D-glucono-1,5-lactone <=> H(+) + D-gluconate in the intracellular. D-Glucono-1,5-lactone lactonohydrolase (EC 3.1.1.17), encoded by ASU2_09995.
- H(+) + 6-O-phosphono-D-glucono-1,5-lactone + NADPH <=> NADP(+) + beta-D-glucose 6-phosphate(2-) in the intracellular. D-glucose-6-phosphate:NADP+ 1-oxidoreductase (EC 1.1.1.49), encoded by ASU2_00150.
- alpha-D-glucose 6-phosphate(2-) <=> beta-D-glucose 6-phosphate(2-) in the intracellular. alpha-D-Glucose 6-phosphate ketol-isomerase (EC 5.1.3.15, 5.3.1.9), encoded by ASU2_06165 or ASU2_07585.
- D-xylulose 5-phosphate(2-) + D-erythrose 4-phosphate(2-) <=> D-glyceraldehyde 3-phosphate + beta-D-fructofuranose 6-phosphate(2-) in the intracellular. D-Fructose 6-phosphate:D-glyceraldehyde-3-phosphate glycolaldehyde transferase (EC 2.2.1.1), encoded by ASU2_01750.
- D-erythrose 4-phosphate(2-) + beta-D-fructofuranose 6-phosphate(2-) <=> sedoheptulose 7-phosphate(2-) + D-glyceraldehyde 3-phosphate in the intracellular. sedoheptulose-7-phosphate:D-glyceraldehyde-3-phosphate glyceronetransferase (EC 2.2.1.2), encoded by ASU2_06865.
- H(+) + D-fructofuranose 1,6-bisphosphate(4-) + ADP <=> ATP + beta-D-fructofuranose 6-phosphate(2-) in the intracellular. ATP:D-fructose-6-phosphate 1-phosphotransferase (EC 2.7.1.11), encoded by ASU2_05965 or ASU2_03940 or ASU2_10795.
- H2O + D-fructofuranose 1,6-bisphosphate(4-) <=> beta-D-fructofuranose 6-phosphate(2-) + phosphate in the intracellular. D-Fructose-1,6-bisphosphate 1-phosphohydrolase (EC 3.1.3.11), encoded by ASU2_03940 or ASU2_10795 or ASU2_05965.
- beta-D-fructofuranose 6-phosphate(2-) <=> alpha-D-glucose 6-phosphate(2-) in the intracellular. alpha-D-Glucose 6-phosphate ketol-isomerase (EC 5.3.1.9), encoded by ASU2_06165.
- H(+) + AMP + D-fructofuranose 1,6-bisphosphate(4-) <=> ADP + beta-D-fructofuranose 6-phosphate(2-) in the intracellular. ADP:D-fructose-6-phosphate 1-phosphotransferase (EC 2.7.1.146), encoded by ASU2_03940 or ASU2_05965 or ASU2_10795.

Subsystem: Pentose phosphate pathway